Propanoate metabolism in Aerococcus christensenii
Subsystem of 87541.3 (emmamglass/ProbioticsAndWomensHealth), a genome-scale metabolic model of Aerococcus christensenii. It holds 6 reactions and 7 genes.
The model file names no subsystems; reactions are grouped by the subsystem or pathway that their identifiers have in BiGG, VMH, KEGG or MetaCyc, so a group may be only a fragment of its pathway.
The model names genes by KEGG entries, such as llm:llmg_0627. These are probably homologs, not this organism's own genes.

1. ATP:propanoate adenyltransferase (rxn35418_c), EC 6.2.1.1, 6.2.1.17
   Propionate + ATP => Propionyladenylate + PPi  (cytosol)
   Genes: llm:llmg_0627

2. Propionyladenylate:Coa Propionyltransferase (rxn35424_c), EC 6.2.1.1, 6.2.1.17
   CoA + Propionyladenylate <=> AMP + H+ + Propionyl-CoA  (cytosol)
   Genes: llm:llmg_0627

3. PTAALT-RXN (rxn28107_c), EC 2.3.1.-, 2.3.1.222, 2.3.1.8
   Phosphate + Propionyl-CoA <=> CoA + Propionyl phosphate  (cytosol)
   Genes: acg:AWM71_05365

4. ATP:propanoate phosphotransferase (rxn28091_c), EC 2.7.2.1, 2.7.2.15
   ATP + Propionate <=> Propionyl phosphate + ADP  (cytosol)
   Genes: achr:C2U31_11105 or acg:AWM71_06840

5. Lactoyl-Coa:Propanoate Coa-Transferase (rxn01056_c), EC 2.8.3.-, 2.8.3.1
   Lactoyl-CoA + Propionate <=> L-Lactate + Propionyl-CoA  (cytosol)
   Genes: acg:AWM71_00190

6. 2-Hydroxybutyrate:NAD+ oxidoreductase (rxn00741_c), EC 1.1.1.27
   2-Hydroxybutyrate + NAD <=> NADH + H+ + 2-Oxobutyrate  (cytosol)
   Genes: acg:AWM71_06835 or acg:AWM71_04715